Pyrimidine metabolism in an organism or community that the file does not name
Subsystem of SRR9275455.asm1 (Gibbons-Lab/2021_microbiome_course_data), a genome-scale metabolic model of an organism or community that the file does not name. It holds 5 reactions and 3 genes.
The model file names no subsystems; reactions are grouped by the subsystem or pathway that their identifiers have in BiGG, VMH, KEGG or MetaCyc, so a group may be only a fragment of its pathway.

reaction | equation | compartment | EC | gene rule | PMID
DCMPDA: DCMP deaminase | DCMP + H2O + H+ => DUMP + Ammonium | cytosol | 3.5.4.12 | - | -
DCTPD2: DCTP deaminase | CTP + H2O + H+ => Ammonium + UTP | cytosol | 3.5.4.13 | k141_36_22 | -
RNTR4_2 | Reduced FMN + UTP => DUTP + FMN C17H19N4O9P + H2O | cytosol | - | k141_38_44 | -
PYK5: Pyruvate kinase(5) | H+ + IDP + Phosphoenolpyruvate => ITP + Pyruvate | cytosol | 2.7.1.40 | k141_39_167 | -
RNTR3_2 | CTP + Reduced FMN => DCTP + FMN C17H19N4O9P + H2O | cytosol | - | k141_38_44 | -

Genes: k141_36_22, k141_39_167, k141_38_44